MGYG000317366.gff (ParkinsonLab/ChickenGIT_modeling), a genome-scale metabolic model of an organism or community that the file does not name: subsystems with one or two reactions (part 1 of 2)

(aminomethyl)phosphonate degradation
1. diphosphate phosphohydrolase, EC 3.6.1.1
   H2O + PPi => 2 Phosphate + H+  (cytosol)
   Genes: MGYG000317366_38_8648_9550
2. Triphosphate phosphohydrolase, EC 3.6.1.1
   H2O + Triphosphate => PPi + Phosphate + H+  (cytosol)
   Genes: MGYG000317366_38_8648_9550

glyphosate degradation III
1. diphosphate phosphohydrolase, EC 3.6.1.1
   H2O + PPi => 2 Phosphate + H+  (cytosol)
   Genes: MGYG000317366_38_8648_9550
2. Triphosphate phosphohydrolase, EC 3.6.1.1
   H2O + Triphosphate => PPi + Phosphate + H+  (cytosol)
   Genes: MGYG000317366_38_8648_9550

PWY2B4Q-9
1. ATP phosphohydrolase (protein-secreting), EC 7.6.2.2, 3.6.3.44
   H2O + ATP => Phosphate + H+ + ADP  (cytosol)
   Genes: MGYG000317366_11_18032_17319 or MGYG000317366_8_5441_3792

arsenate detoxification III (mycothiol)
1. ATP phosphohydrolase (protein-secreting), EC 7.6.2.2, 3.6.3.44
   H2O + ATP => Phosphate + H+ + ADP  (cytosol)
   Genes: MGYG000317366_11_18032_17319 or MGYG000317366_8_5441_3792
2. ATP phosphohydrolase (ferric-ion-transporting), EC 3.6.3.30, 7.2.2.e
   H2O [cytosol] + ATP [cytosol] + fe3 [extracellular space] => Phosphate [cytosol] + H+ [cytosol] + ADP [cytosol] + fe3 [cytosol]
   Genes: MGYG000317366_4_13382_11937 or MGYG000317366_7_43191_45407 or MGYG000317366_8_39885_37930

pyrimidine deoxyribonucleotides de novo biosynthesis III
1. ATP phosphohydrolase (protein-secreting), EC 7.6.2.2, 3.6.3.44
   H2O + ATP => Phosphate + H+ + ADP  (cytosol)
   Genes: MGYG000317366_11_18032_17319 or MGYG000317366_8_5441_3792

oleandomycin activation/inactivation
1. ATP phosphohydrolase (protein-secreting), EC 7.6.2.2, 3.6.3.44
   H2O + ATP => Phosphate + H+ + ADP  (cytosol)
   Genes: MGYG000317366_11_18032_17319 or MGYG000317366_8_5441_3792
2. xenobiotic-transporting ATPase, EC 7.6.2.2, 3.6.3.44
   H2O [cytosol] + ATP [cytosol] + Puromycin [cytosol] => Phosphate [cytosol] + H+ [cytosol] + ADP [cytosol] + Puromycin [extracellular space]
   Genes: MGYG000317366_8_5441_3792

UTP and CTP dephosphorylation II
1. ATP phosphohydrolase (protein-secreting), EC 7.6.2.2, 3.6.3.44
   H2O + ATP => Phosphate + H+ + ADP  (cytosol)
   Genes: MGYG000317366_11_18032_17319 or MGYG000317366_8_5441_3792

UTP and CTP dephosphorylation I
1. ATP phosphohydrolase (protein-secreting), EC 7.6.2.2, 3.6.3.44
   H2O + ATP => Phosphate + H+ + ADP  (cytosol)
   Genes: MGYG000317366_11_18032_17319 or MGYG000317366_8_5441_3792

ATP biosynthesis
1. ATP phosphohydrolase (protein-secreting), EC 7.6.2.2, 3.6.3.44
   H2O + ATP => Phosphate + H+ + ADP  (cytosol)
   Genes: MGYG000317366_11_18032_17319 or MGYG000317366_8_5441_3792

arsenate detoxification II
1. ATP phosphohydrolase (protein-secreting), EC 7.6.2.2, 3.6.3.44
   H2O + ATP => Phosphate + H+ + ADP  (cytosol)
   Genes: MGYG000317366_11_18032_17319 or MGYG000317366_8_5441_3792
2. ATP phosphohydrolase (ferric-ion-transporting), EC 3.6.3.30, 7.2.2.e
   H2O [cytosol] + ATP [cytosol] + fe3 [extracellular space] => Phosphate [cytosol] + H+ [cytosol] + ADP [cytosol] + fe3 [cytosol]
   Genes: MGYG000317366_4_13382_11937 or MGYG000317366_7_43191_45407 or MGYG000317366_8_39885_37930

molybdenum cofactor biosynthesis
1. ATP phosphohydrolase (protein-secreting), EC 7.6.2.2, 3.6.3.44
   H2O + ATP => Phosphate + H+ + ADP  (cytosol)
   Genes: MGYG000317366_11_18032_17319 or MGYG000317366_8_5441_3792
2. ABC-type manganese permease complex, EC 3.6.3.35, 3.A.1.15.-, 7.2.2.c
   H2O [cytosol] + ATP [cytosol] + Mn2+ [extracellular space] => Phosphate [cytosol] + H+ [cytosol] + ADP [cytosol] + Mn2+ [cytosol]
   Genes: MGYG000317366_1_86206_83453 or MGYG000317366_20_26339_23634

roxarsone degradation I
1. ATP phosphohydrolase (protein-secreting), EC 7.6.2.2, 3.6.3.44
   H2O + ATP => Phosphate + H+ + ADP  (cytosol)
   Genes: MGYG000317366_11_18032_17319 or MGYG000317366_8_5441_3792
2. ATP phosphohydrolase (ferric-ion-transporting), EC 3.6.3.30, 7.2.2.e
   H2O [cytosol] + ATP [cytosol] + fe3 [extracellular space] => Phosphate [cytosol] + H+ [cytosol] + ADP [cytosol] + fe3 [cytosol]
   Genes: MGYG000317366_4_13382_11937 or MGYG000317366_7_43191_45407 or MGYG000317366_8_39885_37930

arsenate detoxification I
1. ATP phosphohydrolase (protein-secreting), EC 7.6.2.2, 3.6.3.44
   H2O + ATP => Phosphate + H+ + ADP  (cytosol)
   Genes: MGYG000317366_11_18032_17319 or MGYG000317366_8_5441_3792
2. ATP phosphohydrolase (ferric-ion-transporting), EC 3.6.3.30, 7.2.2.e
   H2O [cytosol] + ATP [cytosol] + fe3 [extracellular space] => Phosphate [cytosol] + H+ [cytosol] + ADP [cytosol] + fe3 [cytosol]
   Genes: MGYG000317366_4_13382_11937 or MGYG000317366_7_43191_45407 or MGYG000317366_8_39885_37930

PWY-8421
1. ATP phosphohydrolase (protein-secreting), EC 7.6.2.2, 3.6.3.44
   H2O + ATP => Phosphate + H+ + ADP  (cytosol)
   Genes: MGYG000317366_11_18032_17319 or MGYG000317366_8_5441_3792

PWY-8422
1. ATP phosphohydrolase (protein-secreting), EC 7.6.2.2, 3.6.3.44
   H2O + ATP => Phosphate + H+ + ADP  (cytosol)
   Genes: MGYG000317366_11_18032_17319 or MGYG000317366_8_5441_3792

PWY-8423
1. ATP phosphohydrolase (protein-secreting), EC 7.6.2.2, 3.6.3.44
   H2O + ATP => Phosphate + H+ + ADP  (cytosol)
   Genes: MGYG000317366_11_18032_17319 or MGYG000317366_8_5441_3792

PI-ABC-TRANS
1. ATP phosphohydrolase (protein-secreting), EC 7.6.2.2, 3.6.3.44
   H2O + ATP => Phosphate + H+ + ADP  (cytosol)
   Genes: MGYG000317366_11_18032_17319 or MGYG000317366_8_5441_3792

NA-F0F1ATPSYN
1. ATP phosphohydrolase (protein-secreting), EC 7.6.2.2, 3.6.3.44
   H2O + ATP => Phosphate + H+ + ADP  (cytosol)
   Genes: MGYG000317366_11_18032_17319 or MGYG000317366_8_5441_3792

adenosine ribonucleotides de novo biosynthesis
1. ATP:AMP phosphotransferase, EC 2.7.4.3
   H+ + ATP + AMP <=> 2 ADP  (cytosol)
   Genes: MGYG000317366_23_13362_12772
2. ATP:dAMP phosphotransferase, EC 2.7.4.3
   H+ + ATP + dAMP <=> ADP + dADP  (cytosol)
   Genes: MGYG000317366_23_13362_12772

L-methionine degradation I (to L-homocysteine)
1. ATP:L-methionine S-adenosyltransferase, EC 2.5.1.6, 2.4.2.13
   H2O + ATP + L-Methionine => PPi + Phosphate + H+ + S-Adenosyl-L-methionine  (cytosol)
   Genes: MGYG000317366_3_38094_39209 or MGYG000317366_3_91306_92394
2. ATP:L-selenomethione S-adenosyltransferase, EC 2.5.1.6, 2.4.2.13
   H2O + ATP + Selenomethionine => PPi + Phosphate + H+ + Se-Adenosylselenomethionine  (cytosol)
   Genes: MGYG000317366_3_38094_39209 or MGYG000317366_3_91306_92394

S-adenosyl-L-methionine cycle II
1. ATP:L-methionine S-adenosyltransferase, EC 2.5.1.6, 2.4.2.13
   H2O + ATP + L-Methionine => PPi + Phosphate + H+ + S-Adenosyl-L-methionine  (cytosol)
   Genes: MGYG000317366_3_38094_39209 or MGYG000317366_3_91306_92394
2. ATP:L-selenomethione S-adenosyltransferase, EC 2.5.1.6, 2.4.2.13
   H2O + ATP + Selenomethionine => PPi + Phosphate + H+ + Se-Adenosylselenomethionine  (cytosol)
   Genes: MGYG000317366_3_38094_39209 or MGYG000317366_3_91306_92394

S-adenosyl-L-methionine salvage I
1. ATP:L-methionine S-adenosyltransferase, EC 2.5.1.6, 2.4.2.13
   H2O + ATP + L-Methionine => PPi + Phosphate + H+ + S-Adenosyl-L-methionine  (cytosol)
   Genes: MGYG000317366_3_38094_39209 or MGYG000317366_3_91306_92394
2. ATP:L-selenomethione S-adenosyltransferase, EC 2.5.1.6, 2.4.2.13
   H2O + ATP + Selenomethionine => PPi + Phosphate + H+ + Se-Adenosylselenomethionine  (cytosol)
   Genes: MGYG000317366_3_38094_39209 or MGYG000317366_3_91306_92394

S-adenosyl-L-methionine biosynthesis
1. ATP:L-methionine S-adenosyltransferase, EC 2.5.1.6, 2.4.2.13
   H2O + ATP + L-Methionine => PPi + Phosphate + H+ + S-Adenosyl-L-methionine  (cytosol)
   Genes: MGYG000317366_3_38094_39209 or MGYG000317366_3_91306_92394
2. ATP:L-selenomethione S-adenosyltransferase, EC 2.5.1.6, 2.4.2.13
   H2O + ATP + Selenomethionine => PPi + Phosphate + H+ + Se-Adenosylselenomethionine  (cytosol)
   Genes: MGYG000317366_3_38094_39209 or MGYG000317366_3_91306_92394

PWY-6151-GS
1. ATP:L-methionine S-adenosyltransferase, EC 2.5.1.6, 2.4.2.13
   H2O + ATP + L-Methionine => PPi + Phosphate + H+ + S-Adenosyl-L-methionine  (cytosol)
   Genes: MGYG000317366_3_38094_39209 or MGYG000317366_3_91306_92394
2. ATP:L-selenomethione S-adenosyltransferase, EC 2.5.1.6, 2.4.2.13
   H2O + ATP + Selenomethionine => PPi + Phosphate + H+ + Se-Adenosylselenomethionine  (cytosol)
   Genes: MGYG000317366_3_38094_39209 or MGYG000317366_3_91306_92394

reductive monocarboxylic acid cycle
1. Acetyl-CoA:formate C-acetyltransferase, EC 2.3.1.54
   Pyruvate + CoA => Acetyl-CoA + Formate  (cytosol)
   Genes: MGYG000317366_4_51814_54039
2. propanoyl-CoA:formate C-propanoyltransferase, EC 2.3.1.54
   CoA + 2-Oxobutyrate => Formate + Propionyl-CoA  (cytosol)
   Genes: MGYG000317366_4_51814_54039

2-aminoethylphosphonate degradation I
1. acetaldehyde:NAD+ oxidoreductase (CoA-acetylating), EC 1.2.1.10
   CoA + NAD + Acetaldehyde <=> H+ + Acetyl-CoA + NADH  (cytosol)
   Genes: MGYG000317366_1_59376_56800
2. butanal:NAD+ oxidoreductase (CoA-acylating), EC 1.2.1.57
   CoA + NAD + Butanal <=> H+ + NADH + Butyryl-CoA  (cytosol)
   Genes: MGYG000317366_1_59400_56821

2-hydroxypenta-2,4-dienoate degradation
1. acetaldehyde:NAD+ oxidoreductase (CoA-acetylating), EC 1.2.1.10
   CoA + NAD + Acetaldehyde <=> H+ + Acetyl-CoA + NADH  (cytosol)
   Genes: MGYG000317366_1_59376_56800
2. butanal:NAD+ oxidoreductase (CoA-acylating), EC 1.2.1.57
   CoA + NAD + Butanal <=> H+ + NADH + Butyryl-CoA  (cytosol)
   Genes: MGYG000317366_1_59400_56821

L-threonine degradation IV
1. acetaldehyde:NAD+ oxidoreductase (CoA-acetylating), EC 1.2.1.10
   CoA + NAD + Acetaldehyde <=> H+ + Acetyl-CoA + NADH  (cytosol)
   Genes: MGYG000317366_1_59376_56800
2. butanal:NAD+ oxidoreductase (CoA-acylating), EC 1.2.1.57
   CoA + NAD + Butanal <=> H+ + NADH + Butyryl-CoA  (cytosol)
   Genes: MGYG000317366_1_59400_56821

triethylamine degradation
1. acetaldehyde:NAD+ oxidoreductase (CoA-acetylating), EC 1.2.1.10
   CoA + NAD + Acetaldehyde <=> H+ + Acetyl-CoA + NADH  (cytosol)
   Genes: MGYG000317366_1_59376_56800
2. butanal:NAD+ oxidoreductase (CoA-acylating), EC 1.2.1.57
   CoA + NAD + Butanal <=> H+ + NADH + Butyryl-CoA  (cytosol)
   Genes: MGYG000317366_1_59400_56821

2-deoxy-D-ribose degradation I
1. acetaldehyde:NAD+ oxidoreductase (CoA-acetylating), EC 1.2.1.10
   CoA + NAD + Acetaldehyde <=> H+ + Acetyl-CoA + NADH  (cytosol)
   Genes: MGYG000317366_1_59376_56800
2. butanal:NAD+ oxidoreductase (CoA-acylating), EC 1.2.1.57
   CoA + NAD + Butanal <=> H+ + NADH + Butyryl-CoA  (cytosol)
   Genes: MGYG000317366_1_59400_56821

sulfoacetaldehyde degradation IV
1. acetaldehyde:NAD+ oxidoreductase (CoA-acetylating), EC 1.2.1.10
   CoA + NAD + Acetaldehyde <=> H+ + Acetyl-CoA + NADH  (cytosol)
   Genes: MGYG000317366_1_59376_56800
2. butanal:NAD+ oxidoreductase (CoA-acylating), EC 1.2.1.57
   CoA + NAD + Butanal <=> H+ + NADH + Butyryl-CoA  (cytosol)
   Genes: MGYG000317366_1_59400_56821

L-lysine fermentation to acetate and butanoate
1. acetyl-CoA:phosphate acetyltransferase, EC 2.3.1.8
   Phosphate + Acetyl-CoA <=> CoA + Acetylphosphate  (cytosol)
   Genes: MGYG000317366_2_115532_114543
2. ATP:acetate phosphotransferase, EC 2.7.2.1
   ATP + Acetate <=> ADP + Acetylphosphate  (cytosol)
   Genes: MGYG000317366_2_114410_113226

gallate degradation III (anaerobic)
1. acetyl-CoA:phosphate acetyltransferase, EC 2.3.1.8
   Phosphate + Acetyl-CoA <=> CoA + Acetylphosphate  (cytosol)
   Genes: MGYG000317366_2_115532_114543
2. ATP:acetate phosphotransferase, EC 2.7.2.1
   ATP + Acetate <=> ADP + Acetylphosphate  (cytosol)
   Genes: MGYG000317366_2_114410_113226

acetate and ATP formation from acetyl-CoA I
1. acetyl-CoA:phosphate acetyltransferase, EC 2.3.1.8
   Phosphate + Acetyl-CoA <=> CoA + Acetylphosphate  (cytosol)
   Genes: MGYG000317366_2_115532_114543
2. ATP:acetate phosphotransferase, EC 2.7.2.1
   ATP + Acetate <=> ADP + Acetylphosphate  (cytosol)
   Genes: MGYG000317366_2_114410_113226

sulfoacetaldehyde degradation I
1. acetyl-CoA:phosphate acetyltransferase, EC 2.3.1.8
   Phosphate + Acetyl-CoA <=> CoA + Acetylphosphate  (cytosol)
   Genes: MGYG000317366_2_115532_114543

pyruvate fermentation to acetate II
1. acetyl-CoA:phosphate acetyltransferase, EC 2.3.1.8
   Phosphate + Acetyl-CoA <=> CoA + Acetylphosphate  (cytosol)
   Genes: MGYG000317366_2_115532_114543
2. ATP:acetate phosphotransferase, EC 2.7.2.1
   ATP + Acetate <=> ADP + Acetylphosphate  (cytosol)
   Genes: MGYG000317366_2_114410_113226

sulfolactate degradation II
1. acetyl-CoA:phosphate acetyltransferase, EC 2.3.1.8
   Phosphate + Acetyl-CoA <=> CoA + Acetylphosphate  (cytosol)
   Genes: MGYG000317366_2_115532_114543

lactate fermentation to acetate, CO2 and hydrogen (Desulfovibrionales)
1. acetyl-CoA:phosphate acetyltransferase, EC 2.3.1.8
   Phosphate + Acetyl-CoA <=> CoA + Acetylphosphate  (cytosol)
   Genes: MGYG000317366_2_115532_114543
2. ATP:acetate phosphotransferase, EC 2.7.2.1
   ATP + Acetate <=> ADP + Acetylphosphate  (cytosol)
   Genes: MGYG000317366_2_114410_113226

ammonia assimilation cycle III
1. L-Glutamine amidohydrolase, EC 3.5.1.38, 3.5.1.2
   H2O + L-Glutamine => NH3 + L-Glutamate  (cytosol)
2. D-Glutamine amidohydrolase, EC 3.5.1.38, 3.5.1.2
   H2O + D-Glutamine => NH3 + D-Glutamate  (cytosol)

L-glutamine degradation I
1. L-Glutamine amidohydrolase, EC 3.5.1.38, 3.5.1.2
   H2O + L-Glutamine => NH3 + L-Glutamate  (cytosol)
2. D-Glutamine amidohydrolase, EC 3.5.1.38, 3.5.1.2
   H2O + D-Glutamine => NH3 + D-Glutamate  (cytosol)

L-glutamate biosynthesis I
1. L-Glutamine amidohydrolase, EC 3.5.1.38, 3.5.1.2
   H2O + L-Glutamine => NH3 + L-Glutamate  (cytosol)
2. D-Glutamine amidohydrolase, EC 3.5.1.38, 3.5.1.2
   H2O + D-Glutamine => NH3 + D-Glutamate  (cytosol)

trans-4-hydroxy-L-proline degradation II
1. 2,5-dioxopentanoate:NADP+ 5-oxidoreductase, EC 1.2.1.3, 1.1.1.70
   H2O + NADP + 2,5-Dioxopentanoate <=> 2 H+ + NADPH + 2-Oxoglutarate  (cytosol)
   Genes: MGYG000317366_1_59400_56821

L-arabinose degradation III
1. 2,5-dioxopentanoate:NADP+ 5-oxidoreductase, EC 1.2.1.3, 1.1.1.70
   H2O + NADP + 2,5-Dioxopentanoate <=> 2 H+ + NADPH + 2-Oxoglutarate  (cytosol)
   Genes: MGYG000317366_1_59400_56821

D-galacturonate degradation II
1. 2,5-dioxopentanoate:NADP+ 5-oxidoreductase, EC 1.2.1.3, 1.1.1.70
   H2O + NADP + 2,5-Dioxopentanoate <=> 2 H+ + NADPH + 2-Oxoglutarate  (cytosol)
   Genes: MGYG000317366_1_59400_56821

D-galactarate degradation II
1. 2,5-dioxopentanoate:NADP+ 5-oxidoreductase, EC 1.2.1.3, 1.1.1.70
   H2O + NADP + 2,5-Dioxopentanoate <=> 2 H+ + NADPH + 2-Oxoglutarate  (cytosol)
   Genes: MGYG000317366_1_59400_56821

D-glucarate degradation II
1. 2,5-dioxopentanoate:NADP+ 5-oxidoreductase, EC 1.2.1.3, 1.1.1.70
   H2O + NADP + 2,5-Dioxopentanoate <=> 2 H+ + NADPH + 2-Oxoglutarate  (cytosol)
   Genes: MGYG000317366_1_59400_56821

D-glucuronate degradation II
1. 2,5-dioxopentanoate:NADP+ 5-oxidoreductase, EC 1.2.1.3, 1.1.1.70
   H2O + NADP + 2,5-Dioxopentanoate <=> 2 H+ + NADPH + 2-Oxoglutarate  (cytosol)
   Genes: MGYG000317366_1_59400_56821

L-lyxonate degradation
1. 2,5-dioxopentanoate:NADP+ 5-oxidoreductase, EC 1.2.1.3, 1.1.1.70
   H2O + NADP + 2,5-Dioxopentanoate <=> 2 H+ + NADPH + 2-Oxoglutarate  (cytosol)
   Genes: MGYG000317366_1_59400_56821

D-xylose degradation V
1. 2,5-dioxopentanoate:NADP+ 5-oxidoreductase, EC 1.2.1.3, 1.1.1.70
   H2O + NADP + 2,5-Dioxopentanoate <=> 2 H+ + NADPH + 2-Oxoglutarate  (cytosol)
   Genes: MGYG000317366_1_59400_56821

oxalate degradation IV
1. oxalate:oxygen oxidoreductase, EC 1.2.3.4
   2 H+ + O2 + Oxalate => 2 CO2 + H2O2  (cytosol)
   Genes: MGYG000317366_4_58513_56789

type I lipoteichoic acid biosynthesis (S. aureus)
1. UTP:alpha-D-glucose-1-phosphate uridylyltransferase, EC 2.7.7.64, 2.7.7.9
   UTP + Glucose-1-phosphate <=> PPi + UDP-glucose  (cytosol)
   Genes: MGYG000317366_33_2882_2052

purine nucleobases degradation I (anaerobic)
1. ATP:acetate phosphotransferase, EC 2.7.2.1
   ATP + Acetate <=> ADP + Acetylphosphate  (cytosol)
   Genes: MGYG000317366_2_114410_113226
2. 5,10-Methenyltetrahydrofolate 5-hydrolase(decyclizing), EC 3.5.4.9
   H2O + 5-10-Methenyltetrahydrofolate <=> H+ + 10-Formyltetrahydrofolate  (cytosol)
   Genes: MGYG000317366_25_12483_11656

glycine degradation (Stickland reaction)
1. ATP:acetate phosphotransferase, EC 2.7.2.1
   ATP + Acetate <=> ADP + Acetylphosphate  (cytosol)
   Genes: MGYG000317366_2_114410_113226

glycine biosynthesis III
1. L-Alanine:glyoxylate aminotransferase, EC 2.6.1.44
   L-Alanine + Glyoxalate => Pyruvate + Glycine  (cytosol)
   Genes: MGYG000317366_5_23723_24847

UDP-N-acetyl-D-galactosamine biosynthesis I
1. UDP-N-acetyl-D-glucosamine 4-epimerase, EC 5.1.3.2
   UDP-N-acetylglucosamine <=> UDP-N-acetyl-D-galactosamine  (cytosol)
   Genes: MGYG000317366_2_70459_71448

teichuronic acid biosynthesis (B. subtilis 168)
1. UDP-N-acetyl-D-glucosamine 4-epimerase, EC 5.1.3.2
   UDP-N-acetylglucosamine <=> UDP-N-acetyl-D-galactosamine  (cytosol)
   Genes: MGYG000317366_2_70459_71448

L-homoserine biosynthesis
1. ATP:L-aspartate 4-phosphotransferase, EC 2.7.2.4
   ATP + L-Aspartate <=> ADP + 4-Phospho-L-aspartate  (cytosol)
   Genes: MGYG000317366_2_99022_100230

ectoine biosynthesis
1. ATP:L-aspartate 4-phosphotransferase, EC 2.7.2.4
   ATP + L-Aspartate <=> ADP + 4-Phospho-L-aspartate  (cytosol)
   Genes: MGYG000317366_2_99022_100230

spermidine biosynthesis II
1. ATP:L-aspartate 4-phosphotransferase, EC 2.7.2.4
   ATP + L-Aspartate <=> ADP + 4-Phospho-L-aspartate  (cytosol)
   Genes: MGYG000317366_2_99022_100230

norspermidine biosynthesis
1. ATP:L-aspartate 4-phosphotransferase, EC 2.7.2.4
   ATP + L-Aspartate <=> ADP + 4-Phospho-L-aspartate  (cytosol)
   Genes: MGYG000317366_2_99022_100230

grixazone biosynthesis
1. ATP:L-aspartate 4-phosphotransferase, EC 2.7.2.4
   ATP + L-Aspartate <=> ADP + 4-Phospho-L-aspartate  (cytosol)
   Genes: MGYG000317366_2_99022_100230

L-methionine biosynthesis IV
1. ATP:L-aspartate 4-phosphotransferase, EC 2.7.2.4
   ATP + L-Aspartate <=> ADP + 4-Phospho-L-aspartate  (cytosol)
   Genes: MGYG000317366_2_99022_100230

dipicolinate biosynthesis
1. ATP:L-aspartate 4-phosphotransferase, EC 2.7.2.4
   ATP + L-Aspartate <=> ADP + 4-Phospho-L-aspartate  (cytosol)
   Genes: MGYG000317366_2_99022_100230

platensimycin biosynthesis
1. ATP:L-aspartate 4-phosphotransferase, EC 2.7.2.4
   ATP + L-Aspartate <=> ADP + 4-Phospho-L-aspartate  (cytosol)
   Genes: MGYG000317366_2_99022_100230

cremeomycin biosynthesis
1. ATP:L-aspartate 4-phosphotransferase, EC 2.7.2.4
   ATP + L-Aspartate <=> ADP + 4-Phospho-L-aspartate  (cytosol)
   Genes: MGYG000317366_2_99022_100230

PWY-6559-2
1. ATP:L-aspartate 4-phosphotransferase, EC 2.7.2.4
   ATP + L-Aspartate <=> ADP + 4-Phospho-L-aspartate  (cytosol)
   Genes: MGYG000317366_2_99022_100230

THRBIOSYN-GS
1. ATP:L-aspartate 4-phosphotransferase, EC 2.7.2.4
   ATP + L-Aspartate <=> ADP + 4-Phospho-L-aspartate  (cytosol)
   Genes: MGYG000317366_2_99022_100230

L-asparagine biosynthesis I
1. L-Aspartate:ammonia ligase (AMP-forming), EC 6.3.5.4
   ATP + NH3 + L-Aspartate => PPi + 2 H+ + AMP + L-Asparagine  (cytosol)
   Genes: MGYG000317366_2_6846_5131
2. L-aspartate:L-glutamine amido-ligase (AMP-forming), EC 6.3.5.4
   H2O + ATP + L-Glutamine + L-Aspartate => PPi + 2 H+ + AMP + L-Glutamate + L-Asparagine  (cytosol)
   Genes: MGYG000317366_2_6846_5131

L-asparagine biosynthesis II
1. L-Aspartate:ammonia ligase (AMP-forming), EC 6.3.5.4
   ATP + NH3 + L-Aspartate => PPi + 2 H+ + AMP + L-Asparagine  (cytosol)
   Genes: MGYG000317366_2_6846_5131

CMP phosphorylation
1. ATP:CMP phosphotransferase, EC 2.7.4.22, 2.7.4.14, 2.7.4.5
   H+ + ATP + CMP => ADP + CDP  (cytosol)
   Genes: MGYG000317366_16_26574_25879 or MGYG000317366_29_3223_2597
2. ATP:dCMP phosphotransferase, EC 2.7.4.22, 2.7.4.14, 2.7.4.5
   H+ + ATP + dCMP <=> ADP + dCDP  (cytosol)
   Genes: MGYG000317366_16_26574_25879 or MGYG000317366_29_3223_2597

pyruvate fermentation to lactate
1. (S)-Lactate:NAD+ oxidoreductase, EC 1.1.1.27
   NAD + L-Lactate <=> H+ + Pyruvate + NADH  (cytosol)
   Genes: MGYG000317366_1_30867_29935
2. 3-Mercaptolactate:NAD+ oxidoreductase, EC 1.1.1.27
   NAD + 3-Mercaptolactate <=> H+ + NADH + Mercaptopyruvate  (cytosol)
   Genes: MGYG000317366_1_30867_29935

PWY-8086-GS
1. (S)-Lactate:NAD+ oxidoreductase, EC 1.1.1.27
   NAD + L-Lactate <=> H+ + Pyruvate + NADH  (cytosol)
   Genes: MGYG000317366_1_30867_29935
2. 3-Mercaptolactate:NAD+ oxidoreductase, EC 1.1.1.27
   NAD + 3-Mercaptolactate <=> H+ + NADH + Mercaptopyruvate  (cytosol)
   Genes: MGYG000317366_1_30867_29935

jadomycin biosynthesis
1. Acetyl-CoA:carbon-dioxide ligase (ADP-forming), EC 6.4.1.2
   ATP + Acetyl-CoA + H2CO3 => Phosphate + H+ + ADP + Malonyl-CoA  (cytosol)
   Genes: MGYG000317366_28_15262_16605 and MGYG000317366_28_16632_17459

L-cysteine degradation II
1. L-Cysteine hydrogen-sulfide-lyase (deaminating; pyruvate-forming), EC 4.4.1.1, 4.2.1.15
   H2O + L-Cysteine => H+ + Pyruvate + NH3 + H2S  (cytosol)
   Genes: MGYG000317366_1_24108_22978

CDP-diacylglycerol biosynthesis II
1. sn-Glycerol-3-phosphate:NAD+ 2-oxidoreductase, EC 1.1.1.94
   H+ + NADH + Glycerone-phosphate => NAD + Glycerol-3-phosphate  (cytosol)
   Genes: MGYG000317366_2_18987_19967
2. sn-Glycerol-3-phosphate:NADP+ 2-oxidoreductase, EC 1.1.1.94
   H+ + NADPH + Glycerone-phosphate => NADP + Glycerol-3-phosphate  (cytosol)
   Genes: MGYG000317366_2_18987_19967

CDP-diacylglycerol biosynthesis I
1. sn-Glycerol-3-phosphate:NAD+ 2-oxidoreductase, EC 1.1.1.94
   H+ + NADH + Glycerone-phosphate => NAD + Glycerol-3-phosphate  (cytosol)
   Genes: MGYG000317366_2_18987_19967
2. sn-Glycerol-3-phosphate:NADP+ 2-oxidoreductase, EC 1.1.1.94
   H+ + NADPH + Glycerone-phosphate => NADP + Glycerol-3-phosphate  (cytosol)
   Genes: MGYG000317366_2_18987_19967

CDP-diacylglycerol biosynthesis III
1. sn-Glycerol-3-phosphate:NAD+ 2-oxidoreductase, EC 1.1.1.94
   H+ + NADH + Glycerone-phosphate => NAD + Glycerol-3-phosphate  (cytosol)
   Genes: MGYG000317366_2_18987_19967
2. sn-Glycerol-3-phosphate:NADP+ 2-oxidoreductase, EC 1.1.1.94
   H+ + NADPH + Glycerone-phosphate => NADP + Glycerol-3-phosphate  (cytosol)
   Genes: MGYG000317366_2_18987_19967

putrescine degradation I
1. 3-aminopropanal:NAD+ oxidoreductase, EC 1.2.1.3, 1.1.1.70
   2 H+ + NADH + beta-Alanine <=> H2O + NAD + 3-Aminopropanal  (cytosol)
   Genes: MGYG000317366_1_59400_56821
2. 4-aminobutanal:NAD+ 1-oxidoreductase, EC 1.2.1.3, 1.1.1.70
   H2O + NAD + 4-Aminobutanal => 2 H+ + NADH + GABA  (cytosol)
   Genes: MGYG000317366_1_59400_56821

L-lysine degradation I
1. 3-aminopropanal:NAD+ oxidoreductase, EC 1.2.1.3, 1.1.1.70
   2 H+ + NADH + beta-Alanine <=> H2O + NAD + 3-Aminopropanal  (cytosol)
   Genes: MGYG000317366_1_59400_56821
2. 4-aminobutanal:NAD+ 1-oxidoreductase, EC 1.2.1.3, 1.1.1.70
   H2O + NAD + 4-Aminobutanal => 2 H+ + NADH + GABA  (cytosol)
   Genes: MGYG000317366_1_59400_56821